Cyanoamino acid metabolism - Geothrix sp. L227-G1
KEGG pathway get00460
Organism: Geothrix sp. L227-G1 (Prokaryotes > Bacteria > Acidobacteriota > Geothrix)
The steps and any description are KEGG's general ones. This genome's genes are matched to them by orthology.
Only part of this genome's gene assignments is listed here.
Class: Metabolism > Metabolism of other amino acids

Reactions:
- L-Asparagine => L-Aspartate. L-Asparagine + H2O <=> L-Aspartate + Ammonia (R00485, EC 3.5.1.1). Catalysed by L-asparaginase / beta-aspartyl-peptidase: QOZ81_000419.
- 3-Cyano-L-alanine => gamma-Glutamyl-beta-cyanoalanine. 3-Cyano-L-alanine + L-Glutamate <=> gamma-Glutamyl-beta-cyanoalanine + H2O (R03970, EC 2.3.2.2). Catalysed by gamma-glutamyltranspeptidase / glutathione hydrolase: ggt (QOZ81_000879).
- 3-Aminopropiononitrile => gamma-Glutamyl-beta-aminopropiononitrile. 3-Aminopropiononitrile + L-Glutamate <=> gamma-Glutamyl-beta-aminopropiononitrile + H2O (R03971, EC 2.3.2.2). Catalysed by gamma-glutamyltranspeptidase / glutathione hydrolase: ggt.
